Cardiolipin Biosynthesis CL(14:0/14:1(9Z)/14:1(11Z)/24:1(11Z)) (SMP0007623, PW008481)

Organism: Saccharomyces cerevisiae
Category: Metabolic

Description
The biosynthesis of cardiolipin (CL) begins in the endoplasmic reticulum. Glycerone phosphate interacts with an NADPH resulting in the release of NADP and glycerol 3-phosphate. Glycerol 3-phosphate reacts with glycerol-3-phosphate O-acyltransferase resulting in the release of 1-acyl-sn-glycerol 3-phosphate (lysophosphatidic acid or LysoPA). The resulting compound reacts with an acyl-CoA via lysophosphatidate acyltransferase, resulting in the release of a phosphatidic acid (PA or 1,2-diacyl-sn-glycerol 3-phosphate). Phosphatidic acid is transported to the mitochondrial outer membrane. Once in, it gets transported into the mitochondrial inner membrane. The phosphatidic acid reacts with cytidine triphosphate through a phosphatidate cytidyltransferase resulting in the release of a CDP-diacylglycerol (CDP-DG). The resulting compound reacts with a glycerol 3-phosphate through a CDP-diacylglycerol-glycerol-3-phosphate 3-phosphatidyltransferase resulting in the release of cytidine monophosphate and phosphatidylglycerophosphate (PGP). PGP reacts with phosphatidylglycerophosphatase GEP4 resulting in the release of phosphatidylglycerol (PG). PG reacts with a CDP-DG through a cardiolipin synthase resulting in the release of CL and cytidine monophosphate. Cardiolipin remodelling begins with the removal of an acyl chain to form 1-monolysocardiolipin (1-MLCL) via the lipase Cld1p. This is followed by the enzyme Taz1p transferring an acyl chain from a phospholipid (e.g. phosphatidylcholine) to reform cardiolipin.

Reactions
1. Hydrogen Ion + Glycerone phosphate + NADPH => NADP + Glycerol 3-phosphate
2. (2E)-Hexadecenoyl-CoA + Glycerol 3-phosphate => Coenzyme A + 1-palmitoylglycerol 3-phosphate; enzyme: Glycerol-3-phosphate O-acyltransferase (GPT2, SCT1)
3. Palmityl-CoA + 1-palmitoylglycerol 3-phosphate => Coenzyme A + PA(14:0/14:1(9Z)); enzyme: oleoyl-CoA: lysophosphatidate acyltransferase (LOA1, ALE1, TGL4, SLC1, TGL5)
4. Transport: PA(14:0/14:1(9Z)) [Mitochondrial Outer Membrane] => PA(14:0/14:1(9Z)) [Inner Membrane]; transporter: Ups1/Mdm35p heterodimer (UPS1, MDM35)
5. Transport: PA(14:0/14:1(9Z)) [Endoplasmic Reticulum] => PA(14:0/14:1(9Z)) [Mitochondrial Outer Membrane]; transporter: ERMES COMPLEX (MMM1, MDM12, MDM10, MDM34)
6. PA(14:0/14:1(9Z)) + Cytidine triphosphate + Hydrogen Ion => CDP-DG(14:0/14:1(9Z)) + Pyrophosphate; enzyme: Phosphatidate cytidylyltransferase (CDS1, TAM41); EC 2.7.7.41
7. CDP-DG(14:0/14:1(9Z)) + Glycerol 3-phosphate => Cytidine monophosphate + PGP(16:0/16:0) + Hydrogen Ion; enzyme: CDP-diacylglycerol--glycerol-3-phosphate 3-phosphatidyltransferase (PGS1); EC 2.7.8.5
8. Water + PGP(16:0/16:0) => PG(16:0/16:0) + Phosphate; enzyme: Phosphatidylglycerophosphatase GEP4, mitochondrial (GEP4); EC 3.1.3.27
9. PG(16:0/16:0) + CDP-DG(14:1(11Z)/24:1(11Z)) => Cytidine monophosphate + CL(14:0/14:1(9Z)/14:1(11Z)/24:1(11Z)) + Hydrogen Ion; enzyme: Cardiolipin synthase (CMP-forming) (CRD1); EC 2.7.8.41
10. CL(14:0/14:1(9Z)/14:1(11Z)/24:1(11Z)) => CL(14:0/14:1(9Z)/14:1(11Z)/24:1(11Z)) (the change is not specified)
11. CL(14:0/14:1(9Z)/14:1(11Z)/24:1(11Z)) => 1-MLCL(0:0/16:0/16:0/16:0); enzyme: lipase Cldp1 (CENPK1137D_3078)
12. 1-MLCL(0:0/16:0/16:0/16:0) => 2-MLCL(16:0/16:0/16:0/0:0)
13. 2-MLCL(16:0/16:0/16:0/0:0) => 2-MLCL(16:0/16:0/16:0/0:0) (the change is not specified)
14. 2-MLCL(16:0/16:0/16:0/0:0) => CL(14:0/14:1(9Z)/14:1(11Z)/24:1(11Z)); enzyme: transacylase Taz1p (CENPK1137D_1833)

Proteins
Glycerol-3-phosphate O-acyltransferase 2 (GPT2, P36148); Glycerol-3-phosphate O-acyltransferase 1 (SCT1, P32784); acyl-CoA:lyso-phospholipid acyltransferase (ALE1, Q08548); Probable 1-acyl-sn-glycerol-3-phosphate acyltransferase (SLC1, P33333); Lipase 4 (TGL4, P36165); Lysophosphatidic acid:oleoyl-CoA acyltransferase 1 (LOA1, Q06508); Lipase 5 (TGL5, Q12043); CDP-diacylglycerol--glycerol-3-phosphate 3-phosphatidyltransferase (PGS1, P25578); Phosphatidate cytidylyltransferase, mitochondrial (TAM41, P53230); Phosphatidylglycerophosphatase GEP4, mitochondrial (GEP4, P38812); Protein UPS1, mitochondrial (UPS1, Q05776); Mitochondrial distribution and morphology protein 34 (MDM34, P53083); Phosphatidate cytidylyltransferase (CDS1, P38221); Mitochondrial distribution and morphology protein 35 (MDM35, O60200); Maintenance of mitochondrial morphology protein 1 (MMM1, P41800); Mitochondrial distribution and morphology protein 10 (MDM10, P18409); Mitochondrial distribution and morphology protein 12 (MDM12, Q92328); Cardiolipin synthase (CMP-forming) (CRD1, Q07560); lipase Cldp1 (CENPK1137D_3078, N1P9W4); transacylase Taz1p (CENPK1137D_1833, N1NWI7)

Metabolites
(2E)-Hexadecenoyl-CoA; 1-MLCL(0:0/16:0/16:0/16:0); 1-palmitoylglycerol 3-phosphate; 2-MLCL(16:0/16:0/16:0/0:0); CDP-DG(14:0/14:1(9Z)); CDP-DG(14:1(11Z)/24:1(11Z)); CL(14:0/14:1(9Z)/14:1(11Z)/24:1(11Z)); Coenzyme A; Cytidine monophosphate; Cytidine triphosphate; Glycerol 3-phosphate; Glycerone phosphate; Hydrogen Ion; NADP; NADPH; PA(14:0/14:1(9Z)); PG(16:0/16:0); PGP(16:0/16:0); Palmityl-CoA; Phosphate; Pyrophosphate; Water